Salvage Pathways of Pyrimidine Deoxyribonucleotides (SMP0479340)

Organism: Trabulsiella guamensis ATCC 49490
Category: Metabolite Pathway / Metabolic
Propagated by homology from SMP0002073

Summary
The pathway begins with the introduction of deoxycytidine into the cytosol, either through a nupG symporter or a nupC symporter. Once inside it is deaminated when reacting with a water molecule, a hydrogen ion and a deoxycytidine deaminase resulting in the release of an ammonium and a deoxyuridine. Deoxyuridine can also be imported through a nupG symporter or a nupC symporter. Deoxyuridine can react with an ATP through a deoxyuridine kinase resulting in the release of a ADP , a hydrogen ion and a dUMP. Deoxyuridine can also react with a phosphate through a uracil phosphorylase resulting in the release of a uracil and a deoxy-alpha-D-ribose 1-phosphate. This compound in turn reacts with a thymine through a thymidine phosphorylase resulting in the release of a phosphate and a thymidine. Thymidine in turn reacts with an ATP through a thymidine kinase resulting in a release of an ADP, a hydrogen ion and a dTMP